Folate Metabolism in an organism or community that the file does not name
Subsystem of YT_bin_29_pep (JianfengLiu1/Biohydrogen_GEMs_iMeta), a genome-scale metabolic model of an organism or community that the file does not name. It holds 10 reactions and 10 genes.
The model file names no subsystems; reactions are grouped by the subsystem or pathway that their identifiers have in BiGG, VMH, KEGG or MetaCyc, so a group may be only a fragment of its pathway.

1. Formimidoyltransferase cyclodeaminase reversible, EC 4.3.1.4
   5-Formiminotetrahydrofolate + 2 H+ => 5,10-Methenyltetrahydrofolate + Ammonium  (cytosol)
   Genes: YT_bin_29_GM000968

2. Methenyltetrahydrofolate cyclohydrolase, EC 1.5.1.15, 3.5.4.9
   H2O + 5,10-Methenyltetrahydrofolate <=> 10-Formyltetrahydrofolate + H+  (cytosol)
   Genes: YT_bin_29_GM000642 or YT_bin_29_GM001358

3. Methylenetetrahydrofolate dehydrogenase (NADP), EC 1.5.1.5
   5,10-Methylenetetrahydrofolate + NADP+ <=> 5,10-Methenyltetrahydrofolate + NADPH  (cytosol)
   Genes: YT_bin_29_GM000642 or YT_bin_29_GM001358

4. Tetrahydrofolate aminomethyltransferase, EC 2.1.2.10
   H2O + 5,10-Methenyltetrahydrofolate => 5-Formyltetrahydrofolate + H+  (cytosol)
   Genes: YT_bin_29_GM000456 or YT_bin_29_GM000914

5. 5-Formyltetrahydrofolate, EC 2.1.2.5
   5-Formyltetrahydrofolate + L-Glutamate => N-Formyl-L-glutamate + 5,6,7,8-Tetrahydrofolate  (cytosol)
   Genes: YT_bin_29_GM000968

6. Formate-tetrahydrofolate ligase, EC 6.3.4.3
   ATP + Formate + 5,6,7,8-Tetrahydrofolate => 10-Formyltetrahydrofolate + ADP + Phosphate  (cytosol)
   Genes: YT_bin_29_GM000642

7. Glycine Cleavage System, EC 1.4.4.2, 1.8.1.4, 2.1.2.10
   Glycine + NAD+ + 5,6,7,8-Tetrahydrofolate => CO2 + 5,10-Methylenetetrahydrofolate + NADH + Ammonium  (cytosol)
   Genes: YT_bin_29_GM000475 or (YT_bin_29_GM000478 and YT_bin_29_GM000504) or (YT_bin_29_GM000478 and YT_bin_29_GM000504 and YT_bin_29_GM000505)

8. Glycolaldehyde dehydrogenase, EC 1.2.1.21
   Glycolaldehyde + H2O + NAD+ => Glycolate + 2 H+ + NADH  (cytosol)

9. 2-amino-4-hydroxy-6-hydroxymethyldihydropteridine diphosphokinase
   2 Amino 4 hydroxy 6 hydroxymethyl 7 8 dihydropteridine + ATP => 2 Amino 4 hydroxy 6 hydroxymethyl 7 8 dihydropteridine diphosphate + AMP + H+  (cytosol)

10. Dihydropteroate synthase, EC 2.5.1.15
   2 Amino 4 hydroxy 6 hydroxymethyl 7 8 dihydropteridine diphosphate + 4-Aminobenzoate => Dihydropteroate + Diphosphate  (cytosol)
   Genes: YT_bin_29_GM000626

Genes: YT_bin_29_GM000626, YT_bin_29_GM000968, YT_bin_29_GM000642, YT_bin_29_GM000475, YT_bin_29_GM000478, YT_bin_29_GM000504, YT_bin_29_GM000505, YT_bin_29_GM001358, YT_bin_29_GM000456, YT_bin_29_GM000914